One subsystem of bin_023 (David-Lee86/min-com-choc), a genome-scale metabolic model of an organism or community that the file does not name: 4 reactions and 4 genes.

1. RXN2B4Q-66
   a 27-hydroxyoctacosanoyl-[acp] + α-Kdo-(2->4)-α-Kdo-(2→6)-lipid IVA (Brucella) → α-Kdo-(2->4)-α-Kdo-(2->6)-(27-hydroxyoctacosanoyl)-lipid IVA (Brucella) + a soluble [acyl-carrier protein]  (cytosol)
   Genes: (bin_023_contig55_43821_44516_+) or (bin_023_contig70_10185_10739_+) or (bin_023_contig55_44569_44787_+)

2. RXN2B4Q-56
   a palmitoyl-[acp] + α-Kdo-(2->4)-α-Kdo-(2→6)-lipid IVA (Brucella) → α-Kdo-(2->4)-α-Kdo-(2->6)-(palmitoyl)-lipid IVA (Brucella) + a soluble [acyl-carrier protein]  (cytosol)
   Genes: (bin_023_contig55_43821_44516_+) or (bin_023_contig70_10185_10739_+) or (bin_023_contig55_44569_44787_+)

3. RXN2B4Q-57
   a palmitoyl-[acp] + α-Kdo-(2->4)-α-Kdo-(2->6)-(palmitoyl)-lipid IVA (Brucella) → α-Kdo-(2->4)-α-Kdo-(2->6)-(palmitoyl)2-lipid IVA (Brucella) + a soluble [acyl-carrier protein]  (cytosol)
   Genes: bin_023_contig55_93275_94147_-

4. RXN2B4Q-58
   a palmitoyl-[acp] + α-Kdo-(2->4)-α-Kdo-(2->6)-(palmitoyl)2-lipid IVA (Brucella) → α-Kdo-(2->4)-α-Kdo-(2->6)-lipid A (Brucella) + a soluble [acyl-carrier protein]  (cytosol)
   Genes: bin_023_contig55_93275_94147_-

Genes: bin_023_contig55_93275_94147_-, bin_023_contig55_43821_44516_+, bin_023_contig70_10185_10739_+, bin_023_contig55_44569_44787_+

Subsystem: (Kdo)2-lipid A biosynthesis I (Brucella)